# Metabolic pathways - Staphylococcus kloosii (part 2 of 7)
KEGG pathway skl01100
Organism: Staphylococcus kloosii (Prokaryotes > Bacteria > Bacilli > Staphylococcus)
Derived from the reference map by orthology, which does not show that the pathway is active here.

Gluconeogenesis, oxaloacetate => fructose-6P (module M00003, complete in this genome):
(1) Oxaloacetate <=> Phosphoenolpyruvate. ATP + Oxaloacetate <=> ADP + Phosphoenolpyruvate + CO2 (R00341, EC 4.1.1.49). Catalysed by phosphoenolpyruvate carboxykinase (ATP): pckA (C7J89_06995).
(2) Phosphoenolpyruvate <=> 2-Phospho-D-glycerate. Reaction R00658 (C7J89_11585), as in step 9 of module M00001.
(3) 2-Phospho-D-glycerate <=> 3-Phospho-D-glycerate. Reaction R01518 (C7J89_00800, gpmA, C7J89_11590), as in step 8 of module M00001.
(4) 3-Phospho-D-glycerate <=> 3-Phospho-D-glyceroyl phosphate. Reaction R01512 (pgk), as in step 7 of module M00001.
(5) 3-Phospho-D-glyceroyl phosphate <=> D-Glyceraldehyde 3-phosphate. Reaction R01061 (gap), as in step 6 of module M00001. Alternatively: Reaction R01063 (gap), as in step 6 of module M00001.
(6) D-Glyceraldehyde 3-phosphate <=> Glycerone phosphate. Reaction R01015 (C7J89_11595), as in step 5 of module M00001.
(7) Glycerone phosphate + D-Glyceraldehyde 3-phosphate <=> D-Fructose 1,6-bisphosphate. Reaction R01068 (C7J89_02980, fba), as in step 4 of module M00001.
(8) D-Fructose 1,6-bisphosphate <=> D-Fructose 6-phosphate. D-Fructose 1,6-bisphosphate + H2O <=> D-Fructose 6-phosphate + Orthophosphate (R00762, EC 3.1.3.11). Catalysed by fructose-1,6-bisphosphatase III: C7J89_03735.

Menaquinone biosynthesis, chorismate (+ polyprenyl-PP) => menaquinol (module M00116, complete in this genome):
(1) Chorismate <=> Isochorismate (R01717, EC 5.4.4.2). Catalysed by menaquinone-specific isochorismate synthase: C7J89_10505.
(2) Isochorismate <=> 2-Succinyl-5-enolpyruvyl-6-hydroxy-3-cyclohexene-1-carboxylate. Isochorismate + 2-Oxoglutarate <=> 2-Succinyl-5-enolpyruvyl-6-hydroxy-3-cyclohexene-1-carboxylate + CO2 (R08165, EC 2.2.1.9). Catalysed by 2-succinyl-5-enolpyruvyl-6-hydroxy-3-cyclohexene-1-carboxylate synthase: C7J89_10500.
(3) 2-Succinyl-5-enolpyruvyl-6-hydroxy-3-cyclohexene-1-carboxylate <=> (1R,6R)-6-Hydroxy-2-succinylcyclohexa-2,4-diene-1-carboxylate. 2-Succinyl-5-enolpyruvyl-6-hydroxy-3-cyclohexene-1-carboxylate <=> (1R,6R)-6-Hydroxy-2-succinylcyclohexa-2,4-diene-1-carboxylate + Pyruvate (R08166, EC 4.2.99.20). Catalysed by 2-succinyl-6-hydroxy-2,4-cyclohexadiene-1-carboxylate synthase: menH (C7J89_10495).
(4) (1R,6R)-6-Hydroxy-2-succinylcyclohexa-2,4-diene-1-carboxylate <=> 2-Succinylbenzoate. 2-Succinylbenzoate + H2O <=> (1R,6R)-6-Hydroxy-2-succinylcyclohexa-2,4-diene-1-carboxylate (R04031, EC 4.2.1.113). Catalysed by o-succinylbenzoate synthase: menC (C7J89_06975).
(5) 2-Succinylbenzoate <=> 2-Succinylbenzoyl-CoA. ATP + 2-Succinylbenzoate + CoA <=> AMP + Diphosphate + 2-Succinylbenzoyl-CoA (R04030, EC 6.2.1.26). Catalysed by o-succinylbenzoate---CoA ligase: menE (C7J89_06970).
(6) 2-Succinylbenzoyl-CoA <=> 1,4-Dihydroxy-2-naphthoyl-CoA. 2-Succinylbenzoyl-CoA <=> 1,4-Dihydroxy-2-naphthoyl-CoA + H2O (R07263, EC 4.1.3.36). Catalysed by naphthoate synthase: C7J89_10490.
(7) 1,4-Dihydroxy-2-naphthoyl-CoA <=> 1,4-Dihydroxy-2-naphthoate. 1,4-Dihydroxy-2-naphthoyl-CoA + H2O <=> 1,4-Dihydroxy-2-naphthoate + CoA (R07262, EC 3.1.2.28). Catalysed by 1,4-dihydroxy-2-naphthoyl-CoA hydrolase: C7J89_11230.
(8) 1,4-Dihydroxy-2-naphthoate + all-trans-Polyprenyl diphosphate <=> Demethylmenaquinol. all-trans-Polyprenyl diphosphate + 1,4-Dihydroxy-2-naphthoate <=> Demethylmenaquinol + Diphosphate + CO2 (R10757, EC 2.5.1.74). Catalysed by 1,4-dihydroxy-2-naphthoate polyprenyltransferase: C7J89_10510.
(9) Demethylmenaquinol <=> Menaquinol. Demethylmenaquinol + S-Adenosyl-L-methionine <=> Menaquinol + S-Adenosyl-L-homocysteine (R09736, EC 2.1.1.163). Catalysed by demethylmenaquinone methyltransferase / 2-methoxy-6-polyprenyl-1,4-benzoquinol methylase: C7J89_08475.

Heme biosynthesis, bacteria, glutamyl-tRNA => coproporphyrin III => heme (module M00926, complete in this genome):
(1) L-Glutamyl-tRNA(Glu) <=> (S)-4-Amino-5-oxopentanoate. L-Glutamyl-tRNA(Glu) + NADPH + H+ <=> (S)-4-Amino-5-oxopentanoate + tRNA(Glu) + NADP+ (R04109, EC 1.2.1.70). Catalysed by glutamyl-tRNA reductase: C7J89_07555.
(2) (S)-4-Amino-5-oxopentanoate <=> 5-Aminolevulinate. 5-Aminolevulinate <=> (S)-4-Amino-5-oxopentanoate (R02272, EC 5.4.3.8). Catalysed by glutamate-1-semialdehyde 2,1-aminomutase: C7J89_06160, hemL (C7J89_07580).
(3) 5-Aminolevulinate <=> Porphobilinogen. 2 5-Aminolevulinate <=> Porphobilinogen + 2 H2O (R00036, EC 4.2.1.24). Catalysed by porphobilinogen synthase: C7J89_07575.
(4) Porphobilinogen <=> Hydroxymethylbilane. 4 Porphobilinogen + H2O <=> Hydroxymethylbilane + 4 Ammonia (R00084, EC 2.5.1.61). Catalysed by hydroxymethylbilane synthase: C7J89_07565.
(5) Hydroxymethylbilane <=> Uroporphyrinogen III. Hydroxymethylbilane <=> Uroporphyrinogen III + H2O (R03165, EC 4.2.1.75). Catalysed by uroporphyrinogen-III synthase: C7J89_07570.
(6) Uroporphyrinogen III <=> Coproporphyrinogen III. Uroporphyrinogen III <=> Coproporphyrinogen III + 4 CO2 (R03197, EC 4.1.1.37). Catalysed by uroporphyrinogen decarboxylase: C7J89_06780.
(7) Coproporphyrinogen III <=> Coproporphyrin III. Coproporphyrinogen III + 3 Oxygen <=> Coproporphyrin III + 3 Hydrogen peroxide (R04178, EC 1.3.3.15). Catalysed by protoporphyrinogen/coproporphyrinogen III oxidase: C7J89_06790.
(8) Coproporphyrin III <=> Fe-coproporphyrin III. Fe-coproporphyrin III + 2 H+ <=> Coproporphyrin III + Fe2+ (R11329, EC 4.99.1.9). Catalysed by protoporphyrin/coproporphyrin ferrochelatase: hemH (C7J89_06785).
(9) Fe-coproporphyrin III <=> Heme. Fe-coproporphyrin III + 2 Hydrogen peroxide <=> Heme + 2 CO2 + 4 H2O (R11522, EC 1.3.98.5). Catalysed by hydrogen peroxide-dependent heme synthase: C7J89_12510.

Deoxyribonucleotide biosynthesis, ADP/GDP/CDP/UDP => dATP/dGTP/dCTP/dUTP (module M00053, complete in this genome):
(1) ADP <=> dADP. dADP + Thioredoxin disulfide + H2O <=> Thioredoxin + ADP (R02017, EC 1.17.4.1). Catalysed by ribonucleoside-diphosphate reductase alpha chain: C7J89_11825; ribonucleoside-diphosphate reductase beta chain: nrdF (C7J89_11820).
(2) dADP <=> dATP. ATP + dADP <=> ADP + dATP (R01137, EC 2.7.4.6). Catalysed by nucleoside-diphosphate kinase: C7J89_08485.
(3) New starting compound: GDP <=> dGDP. dGDP + Thioredoxin disulfide + H2O <=> GDP + Thioredoxin (R02019, EC 1.17.4.1). Catalysed by ribonucleoside-diphosphate reductase alpha chain: C7J89_11825; ribonucleoside-diphosphate reductase beta chain: nrdF.
(4) dGDP <=> dGTP. ATP + dGDP <=> ADP + dGTP (R01857, EC 2.7.4.6). Catalysed by nucleoside-diphosphate kinase: C7J89_08485.
(5) New starting compound: CDP <=> dCDP. dCDP + Thioredoxin disulfide + H2O <=> Thioredoxin + CDP (R02024, EC 1.17.4.1). Catalysed by ribonucleoside-diphosphate reductase alpha chain: C7J89_11825; ribonucleoside-diphosphate reductase beta chain: nrdF.
(6) dCDP <=> dCTP. ATP + dCDP <=> ADP + dCTP (R02326, EC 2.7.4.6). Catalysed by nucleoside-diphosphate kinase: C7J89_08485.
(7) New starting compound: UDP <=> dUDP. dUDP + Thioredoxin disulfide + H2O <=> Thioredoxin + UDP (R02018, EC 1.17.4.1). Catalysed by ribonucleoside-diphosphate reductase alpha chain: C7J89_11825; ribonucleoside-diphosphate reductase beta chain: nrdF.
(8) dUDP <=> dUTP. ATP + dUDP <=> ADP + dUTP (R02331, EC 2.7.4.6). Catalysed by nucleoside-diphosphate kinase: C7J89_08485.

Siroheme biosynthesis, glutamyl-tRNA => siroheme (module M00846, complete in this genome):
(1) L-Glutamyl-tRNA(Glu) <=> (S)-4-Amino-5-oxopentanoate. Reaction R04109 (C7J89_07555), as in step 1 of module M00926.
(2) (S)-4-Amino-5-oxopentanoate <=> 5-Aminolevulinate. Reaction R02272 (C7J89_06160, hemL), as in step 2 of module M00926.
(3) 5-Aminolevulinate <=> Porphobilinogen. Reaction R00036 (C7J89_07575), as in step 3 of module M00926.
(4) Porphobilinogen <=> Hydroxymethylbilane. Reaction R00084 (C7J89_07565), as in step 4 of module M00926.
(5) Hydroxymethylbilane <=> Uroporphyrinogen III. Reaction R03165 (C7J89_07570), as in step 5 of module M00926.
(6) Uroporphyrinogen III <=> Precorrin 2. 2 S-Adenosyl-L-methionine + Uroporphyrinogen III <=> 2 S-Adenosyl-L-homocysteine + Precorrin 2 (R03194, EC 2.1.1.107). Catalysed by uroporphyrin-III C-methyltransferase: cobA (C7J89_02850).
(7) Precorrin 2 <=> Sirohydrochlorin. Precorrin 2 + NAD+ <=> Sirohydrochlorin + NADH + H+ (R03947, EC 1.3.1.76). Catalysed by precorrin-2 dehydrogenase: C7J89_02860.
(8) Sirohydrochlorin <=> Siroheme. Siroheme + 2 H+ <=> Fe2+ + Sirohydrochlorin (R02864, EC 4.99.1.4). Catalysed by sirohydrochlorin ferrochelatase: C7J89_02855.

PreQ1 biosynthesis, GTP => 7-Aminomethyl-7-deazaguanine (module M00988, complete in this genome):
(1) GTP <=> Formamidopyrimidine nucleoside triphosphate. GTP + H2O <=> Formamidopyrimidine nucleoside triphosphate (R00428, EC 3.5.4.16). Catalysed by GTP cyclohydrolase IA: folE (C7J89_12770); GTP cyclohydrolase IB: C7J89_12620.
(2) Formamidopyrimidine nucleoside triphosphate <=> 2,5-Diaminopyrimidine nucleoside triphosphate. Formamidopyrimidine nucleoside triphosphate + H2O <=> 2,5-Diaminopyrimidine nucleoside triphosphate + Formate (R05046, EC 3.5.4.16). Catalysed by GTP cyclohydrolase IA: folE; GTP cyclohydrolase IB: C7J89_12620.
(3) 2,5-Diaminopyrimidine nucleoside triphosphate <=> 2,5-Diamino-6-(5'-triphosphoryl-3',4'-trihydroxy-2'-oxopentyl)-amino-4-oxopyrimidine (R05048, EC 3.5.4.16). Catalysed by GTP cyclohydrolase IA: folE; GTP cyclohydrolase IB: C7J89_12620.
(4) 2,5-Diamino-6-(5'-triphosphoryl-3',4'-trihydroxy-2'-oxopentyl)-amino-4-oxopyrimidine <=> 7,8-Dihydroneopterin 3'-triphosphate. 7,8-Dihydroneopterin 3'-triphosphate + H2O <=> 2,5-Diamino-6-(5'-triphosphoryl-3',4'-trihydroxy-2'-oxopentyl)-amino-4-oxopyrimidine (R04639, EC 3.5.4.16). Catalysed by GTP cyclohydrolase IA: folE; GTP cyclohydrolase IB: C7J89_12620.
(5) 7,8-Dihydroneopterin 3'-triphosphate <=> 6-Carboxy-5,6,7,8-tetrahydropterin. 7,8-Dihydroneopterin 3'-triphosphate + H2O <=> 6-Carboxy-5,6,7,8-tetrahydropterin + Acetaldehyde + Triphosphate (R09959, EC 4.1.2.50). Catalysed by 6-pyruvoyltetrahydropterin/6-carboxytetrahydropterin synthase: C7J89_03385, queD (C7J89_11930).
(6) 6-Carboxy-5,6,7,8-tetrahydropterin <=> 7-Carboxy-7-carbaguanine. 6-Carboxy-5,6,7,8-tetrahydropterin <=> 7-Carboxy-7-carbaguanine + Ammonia (R10002, EC 4.3.99.3). Catalysed by 7-carboxy-7-deazaguanine synthase: queE (C7J89_11935).
(7) 7-Carboxy-7-carbaguanine <=> 7-Cyano-7-carbaguanine. 2 ATP + Ammonia + 7-Carboxy-7-carbaguanine <=> 2 AMP + 2 Diphosphate + 7-Cyano-7-carbaguanine (R09978, EC 6.3.4.20). Catalysed by 7-cyano-7-deazaguanine synthase: queC (C7J89_11925).
(8) 7-Cyano-7-carbaguanine <=> 7-Aminomethyl-7-carbaguanine. 7-Aminomethyl-7-carbaguanine + 2 NADP+ <=> 7-Cyano-7-carbaguanine + 2 NADPH + 2 H+ (R07605, EC 1.7.1.13). Catalysed by 7-cyano-7-deazaguanine reductase: C7J89_11840.

Shikimate pathway, phosphoenolpyruvate + erythrose-4P => chorismate (module M00022, complete in this genome):
(1) Phosphoenolpyruvate + D-Erythrose 4-phosphate <=> 2-Dehydro-3-deoxy-D-arabino-heptonate 7-phosphate. Phosphoenolpyruvate + D-Erythrose 4-phosphate + H2O <=> 2-Dehydro-3-deoxy-D-arabino-heptonate 7-phosphate + Orthophosphate (R01826, EC 2.5.1.54). Catalysed by 3-deoxy-7-phosphoheptulonate synthase / chorismate mutase: C7J89_07230.
(2) 2-Dehydro-3-deoxy-D-arabino-heptonate 7-phosphate <=> 3-Dehydroquinate. 2-Dehydro-3-deoxy-D-arabino-heptonate 7-phosphate <=> 3-Dehydroquinate + Orthophosphate (R03083, EC 4.2.3.4). Catalysed by 3-dehydroquinate synthase: C7J89_08495.
(3) 3-Dehydroquinate <=> 3-Dehydroshikimate. 3-Dehydroquinate <=> 3-Dehydroshikimate + H2O (R03084, EC 4.2.1.10). Catalysed by 3-dehydroquinate dehydratase I: C7J89_11420.
(4) 3-Dehydroshikimate <=> Shikimate. Shikimate + NADP+ <=> 3-Dehydroshikimate + NADPH + H+ (R02413, EC 1.1.1.25). Catalysed by shikimate dehydrogenase: aroE (C7J89_07900).
(5) Shikimate <=> Shikimate 3-phosphate. ATP + Shikimate <=> ADP + Shikimate 3-phosphate (R02412, EC 2.7.1.71). Catalysed by shikimate kinase: C7J89_08190.
(6) Shikimate 3-phosphate <=> 5-O-(1-Carboxyvinyl)-3-phosphoshikimate. Phosphoenolpyruvate + Shikimate 3-phosphate <=> Orthophosphate + 5-O-(1-Carboxyvinyl)-3-phosphoshikimate (R03460, EC 2.5.1.19). Catalysed by 3-phosphoshikimate 1-carboxyvinyltransferase: aroA (C7J89_08500).
(7) 5-O-(1-Carboxyvinyl)-3-phosphoshikimate <=> Chorismate. 5-O-(1-Carboxyvinyl)-3-phosphoshikimate <=> Chorismate + Orthophosphate (R01714, EC 4.2.3.5). Catalysed by chorismate synthase: C7J89_08490.

UDP-MurNAc biosynthesis, Fru-6P => UDP-MurNAc (module M00995, complete in this genome):
(1) D-Fructose 6-phosphate <=> D-Glucosamine 6-phosphate. L-Glutamine + D-Fructose 6-phosphate <=> L-Glutamate + D-Glucosamine 6-phosphate (R00768, EC 2.6.1.16). Catalysed by glutamine---fructose-6-phosphate transaminase (isomerizing): glmS (C7J89_05200).
(2) D-Glucosamine 6-phosphate <=> alpha-D-Glucosamine 1-phosphate. alpha-D-Glucosamine 1-phosphate <=> D-Glucosamine 6-phosphate (R02060, EC 5.4.2.10). Catalysed by phosphoglucosamine mutase: C7J89_05175.
(3) alpha-D-Glucosamine 1-phosphate <=> N-Acetyl-alpha-D-glucosamine 1-phosphate. Acetyl-CoA + alpha-D-Glucosamine 1-phosphate <=> CoA + N-Acetyl-alpha-D-glucosamine 1-phosphate (R05332, EC 2.3.1.157). Catalysed by bifunctional UDP-N-acetylglucosamine pyrophosphorylase / glucosamine-1-phosphate N-acetyltransferase: glmU (C7J89_00155).
(4) N-Acetyl-alpha-D-glucosamine 1-phosphate <=> UDP-N-acetyl-alpha-D-glucosamine. UTP + N-Acetyl-alpha-D-glucosamine 1-phosphate <=> Diphosphate + UDP-N-acetyl-alpha-D-glucosamine (R00416, EC 2.7.7.23). Catalysed by bifunctional UDP-N-acetylglucosamine pyrophosphorylase / glucosamine-1-phosphate N-acetyltransferase: glmU.
(5) UDP-N-acetyl-alpha-D-glucosamine <=> UDP-N-acetyl-3-(1-carboxyvinyl)-D-glucosamine. Phosphoenolpyruvate + UDP-N-acetyl-alpha-D-glucosamine <=> UDP-N-acetyl-3-(1-carboxyvinyl)-D-glucosamine + Orthophosphate (R00660, EC 2.5.1.7). Catalysed by UDP-N-acetylglucosamine 1-carboxyvinyltransferase: C7J89_05355, murA (C7J89_05475).
(6) UDP-N-acetyl-3-(1-carboxyvinyl)-D-glucosamine <=> UDP-N-acetylmuramate. UDP-N-acetylmuramate + NAD+ <=> UDP-N-acetyl-3-(1-carboxyvinyl)-D-glucosamine + NADH + H+ (R03191, EC 1.3.1.98). Catalysed by UDP-N-acetylmuramate dehydrogenase: murB (C7J89_11810). Alternatively: UDP-N-acetylmuramate + NADP+ <=> UDP-N-acetyl-3-(1-carboxyvinyl)-D-glucosamine + NADPH + H+ (R03192, EC 1.3.1.98). Catalysed by UDP-N-acetylmuramate dehydrogenase: murB.

Tryptophan biosynthesis, chorismate => tryptophan (module M00023, complete in this genome):
(1) Chorismate <=> Anthranilate. Chorismate + Ammonia <=> Anthranilate + Pyruvate + H2O (R00985, EC 4.1.3.27). Catalysed by anthranilate synthase component I: C7J89_08975; anthranilate synthase component II: C7J89_08970. Alternatively: Chorismate + L-Glutamine <=> Anthranilate + Pyruvate + L-Glutamate (R00986, EC 4.1.3.27). Catalysed by anthranilate synthase component I: C7J89_08975; anthranilate synthase component II: C7J89_08970.
(2) Anthranilate <=> N-(5-Phospho-D-ribosyl)anthranilate. N-(5-Phospho-D-ribosyl)anthranilate + Diphosphate <=> Anthranilate + 5-Phospho-alpha-D-ribose 1-diphosphate (R01073, EC 2.4.2.18). Catalysed by anthranilate phosphoribosyltransferase: trpD (C7J89_08965).
(3) N-(5-Phospho-D-ribosyl)anthranilate <=> 1-(2-Carboxyphenylamino)-1-deoxy-D-ribulose 5-phosphate (R03509, EC 5.3.1.24). Catalysed by phosphoribosylanthranilate isomerase: C7J89_08955.
(4) 1-(2-Carboxyphenylamino)-1-deoxy-D-ribulose 5-phosphate <=> Indoleglycerol phosphate. 1-(2-Carboxyphenylamino)-1-deoxy-D-ribulose 5-phosphate <=> Indoleglycerol phosphate + CO2 + H2O (R03508, EC 4.1.1.48). Catalysed by indole-3-glycerol phosphate synthase: C7J89_08960.
(5) Indoleglycerol phosphate <=> L-Tryptophan. L-Serine + Indoleglycerol phosphate <=> L-Tryptophan + D-Glyceraldehyde 3-phosphate + H2O (R02722, EC 4.2.1.20). Catalysed by tryptophan synthase alpha chain: C7J89_08945; tryptophan synthase beta chain: trpB (C7J89_08950).

Pyrimidine deoxyribonucleotide biosynthesis, UDP => dTTP (module M00938, complete in this genome):
(1) UDP <=> dUDP. Reaction R02018 (C7J89_11825, nrdF), as in step 7 of module M00053.
(2) dUDP <=> dUTP. Reaction R02331 (C7J89_08485), as in step 8 of module M00053.
(3) dUTP <=> dUMP. dUTP + H2O <=> dUMP + Diphosphate (R02100, EC 3.6.1.23). Catalysed by dUTP diphosphatase: C7J89_06440, C7J89_10695.
(4) dUMP <=> dTMP. dUMP + 5,10-Methylenetetrahydrofolate <=> Dihydrofolate + dTMP (R02101, EC 2.1.1.45). Catalysed by thymidylate synthase: C7J89_08655.
(5) dTMP <=> dTDP. ATP + dTMP <=> ADP + dTDP (R02094, EC 2.7.4.9). Catalysed by dTMP kinase: C7J89_00245.
(6) dTDP <=> dTTP. ATP + dTDP <=> ADP + dTTP (R02093, EC 2.7.4.6). Catalysed by nucleoside-diphosphate kinase: C7J89_08485.

Guanine ribonucleotide biosynthesis, IMP => GDP,GTP (module M00050, complete in this genome):
(1) IMP <=> Xanthosine 5'-phosphate. IMP + NAD+ + H2O <=> Xanthosine 5'-phosphate + NADH + H+ (R01130, EC 1.1.1.205). Catalysed by IMP dehydrogenase: C7J89_00530.
(2) Xanthosine 5'-phosphate <=> GMP. ATP + Xanthosine 5'-phosphate + Ammonia <=> AMP + Diphosphate + GMP (R01230, EC 6.3.5.2). Catalysed by GMP synthase (glutamine-hydrolysing): C7J89_00525. Alternatively: ATP + Xanthosine 5'-phosphate + L-Glutamine + H2O <=> AMP + Diphosphate + GMP + L-Glutamate (R01231, EC 6.3.5.2). Catalysed by GMP synthase (glutamine-hydrolysing): C7J89_00525.
(3) GMP <=> GDP. ATP + GMP <=> ADP + GDP (R00332, EC 2.7.4.8). Catalysed by guanylate kinase: C7J89_09795.
(4) GDP <=> GTP. ATP + GDP <=> ADP + GTP (R00330, EC 2.7.4.6). Catalysed by nucleoside-diphosphate kinase: C7J89_08485.

Pyrimidine ribonucleotide biosynthesis, UMP => UDP/UTP,CDP/CTP (module M00052, complete in this genome):
(1) UMP <=> UDP. ATP + UMP <=> ADP + UDP (R00158, EC 2.7.4.22). Catalysed by uridylate kinase: C7J89_09510.
(2) UDP <=> UTP. ATP + UDP <=> ADP + UTP (R00156, EC 2.7.4.6). Catalysed by nucleoside-diphosphate kinase: C7J89_08485.
(3) UTP <=> CTP. ATP + UTP + Ammonia <=> ADP + Orthophosphate + CTP (R00571, EC 6.3.4.2). Catalysed by CTP synthase: C7J89_05340. Alternatively: ATP + UTP + L-Glutamine + H2O <=> ADP + Orthophosphate + CTP + L-Glutamate (R00573, EC 6.3.4.2). Catalysed by CTP synthase: C7J89_05340.
(4) CTP <=> CDP. ATP + CDP <=> ADP + CTP (R00570, EC 2.7.4.6). Catalysed by nucleoside-diphosphate kinase: C7J89_08485.

Pantothenate biosynthesis, valine/L-aspartate => pantothenate (module M00119, complete in this genome):
(1) L-Valine <=> 3-Methyl-2-oxobutanoic acid. Reaction R01214 (C7J89_12670), as in step 5 of module M00019.
(2) 3-Methyl-2-oxobutanoic acid <=> 2-Dehydropantoate. 5,10-Methylenetetrahydrofolate + 3-Methyl-2-oxobutanoic acid + H2O <=> Tetrahydrofolate + 2-Dehydropantoate (R01226, EC 2.1.2.11). Catalysed by 3-methyl-2-oxobutanoate hydroxymethyltransferase: panB (C7J89_03040).
(3) 2-Dehydropantoate <=> (R)-Pantoate. (R)-Pantoate + NADP+ <=> 2-Dehydropantoate + NADPH + H+ (R02472, EC 1.1.1.169). Catalysed by 2-dehydropantoate 2-reductase: C7J89_00680, C7J89_03035, C7J89_03215.
(4) New starting compound: L-Aspartate <=> beta-Alanine. L-Aspartate <=> beta-Alanine + CO2 (R00489, EC 4.1.1.11). Catalysed by aspartate 1-decarboxylase: C7J89_03050.
(5) (R)-Pantoate + beta-Alanine <=> Pantothenate. ATP + (R)-Pantoate + beta-Alanine <=> AMP + Diphosphate + Pantothenate (R02473, EC 6.3.2.1). Catalysed by pantoate--beta-alanine ligase: C7J89_03045.

Coenzyme A biosynthesis, pantothenate => CoA (module M00120, complete in this genome):
(1) Pantothenate <=> D-4'-Phosphopantothenate. ATP + Pantothenate <=> ADP + D-4'-Phosphopantothenate (R03018, EC 2.7.1.33). Catalysed by type I pantothenate kinase: C7J89_02935; type II pantothenate kinase: C7J89_05320.
(2) D-4'-Phosphopantothenate <=> (R)-4'-Phosphopantothenoyl-L-cysteine. CTP + D-4'-Phosphopantothenate + L-Cysteine <=> CMP + Diphosphate + (R)-4'-Phosphopantothenoyl-L-cysteine (R04231, EC 6.3.2.5). Catalysed by phosphopantothenoylcysteine decarboxylase / phosphopantothenate---cysteine ligase: coaBC (C7J89_09785).
(3) (R)-4'-Phosphopantothenoyl-L-cysteine <=> Pantetheine 4'-phosphate. (R)-4'-Phosphopantothenoyl-L-cysteine <=> Pantetheine 4'-phosphate + CO2 (R03269, EC 4.1.1.36). Catalysed by phosphopantothenoylcysteine decarboxylase / phosphopantothenate---cysteine ligase: coaBC.
(4) Pantetheine 4'-phosphate <=> Dephospho-CoA. ATP + Pantetheine 4'-phosphate <=> Diphosphate + Dephospho-CoA (R03035, EC 2.7.7.3). Catalysed by pantetheine-phosphate adenylyltransferase: C7J89_10100.
(5) Dephospho-CoA <=> CoA. ATP + Dephospho-CoA <=> ADP + CoA (R00130, EC 2.7.1.24). Catalysed by dephospho-CoA kinase: C7J89_07480.

Ascorbate degradation, ascorbate => D-xylulose-5P (module M00550, complete in this genome):
(1) Ascorbate <=> L-Ascorbate 6-phosphate. Protein N(pi)-phospho-L-histidine + Ascorbate <=> Protein histidine + L-Ascorbate 6-phosphate (R07671, EC 2.7.1.194). Catalysed by ascorbate PTS system EIIA or EIIAB component: C7J89_00630, C7J89_03200; ascorbate PTS system EIIB component: C7J89_00635, C7J89_03205; ascorbate PTS system EIIC component: C7J89_00640, C7J89_03210.
(2) L-Ascorbate 6-phosphate <=> 3-Dehydro-L-gulonate 6-phosphate. L-Ascorbate 6-phosphate + H2O <=> 3-Dehydro-L-gulonate 6-phosphate (R07677, EC 3.1.1.-). Catalysed by L-ascorbate 6-phosphate lactonase: C7J89_00645.
(3) 3-Dehydro-L-gulonate 6-phosphate <=> L-Xylulose 5-phosphate. 3-Dehydro-L-gulonate 6-phosphate + H+ <=> L-Xylulose 5-phosphate + CO2 (R07125, EC 4.1.1.85). Catalysed by 3-dehydro-L-gulonate-6-phosphate decarboxylase: ulaD (C7J89_00625).
(4) L-Xylulose 5-phosphate <=> L-Ribulose 5-phosphate. L-Ribulose 5-phosphate <=> L-Xylulose 5-phosphate (R03244, EC 5.1.3.22). Catalysed by L-ribulose-5-phosphate 3-epimerase: C7J89_00620.
(5) L-Ribulose 5-phosphate <=> D-Xylulose 5-phosphate (R05850, EC 5.1.3.4). Catalysed by L-ribulose-5-phosphate 4-epimerase: araD (C7J89_00615), araD (C7J89_02125).

Molybdenum cofactor biosynthesis, GTP => molybdenum cofactor (module M00880, complete in this genome):
(1) GTP <=> (8S)-3',8-Cyclo-7,8-dihydroguanosine 5'-triphosphate. GTP + S-Adenosyl-L-methionine + Reduced acceptor <=> (8S)-3',8-Cyclo-7,8-dihydroguanosine 5'-triphosphate + 5'-Deoxyadenosine + L-Methionine + Acceptor (R09394, EC 4.1.99.22). Catalysed by GTP 3',8-cyclase: moaA (C7J89_04745).
(2) (8S)-3',8-Cyclo-7,8-dihydroguanosine 5'-triphosphate <=> Precursor Z. (8S)-3',8-Cyclo-7,8-dihydroguanosine 5'-triphosphate + H2O <=> Precursor Z + Diphosphate (R11372, EC 4.6.1.17). Catalysed by cyclic pyranopterin monophosphate synthase: moaC (C7J89_04715).
(3) Precursor Z <=> Molybdopterin. Precursor Z + 2 Thiocarboxy-[sulfur-carrier protein] <=> Molybdopterin + 2 Sulfur-carrier protein (R09395, EC 2.8.1.12). Catalysed by molybdopterin synthase catalytic subunit: C7J89_04730.
(4) Molybdopterin <=> Adenylated molybdopterin. ATP + Molybdopterin <=> Diphosphate + Adenylated molybdopterin (R09726, EC 2.7.7.75). Catalysed by molybdopterin adenylyltransferase: C7J89_04710.
(5) Adenylated molybdopterin <=> Molybdoenzyme molybdenum cofactor. Adenylated molybdopterin + Molybdate <=> Molybdoenzyme molybdenum cofactor + AMP + H2O (R09735, EC 2.10.1.1). Catalysed by molybdopterin molybdotransferase: C7J89_04720.

Adenine ribonucleotide biosynthesis, IMP => ADP,ATP (module M00049, complete in this genome):
(1) IMP <=> N6-(1,2-Dicarboxyethyl)-AMP. GTP + IMP + L-Aspartate <=> GDP + Orthophosphate + N6-(1,2-Dicarboxyethyl)-AMP (R01135, EC 6.3.4.4). Catalysed by adenylosuccinate synthase: C7J89_01555.
(2) N6-(1,2-Dicarboxyethyl)-AMP <=> AMP. N6-(1,2-Dicarboxyethyl)-AMP <=> Fumarate + AMP (R01083, EC 4.3.2.2). Catalysed by adenylosuccinate lyase: C7J89_05945.
(3) AMP <=> ADP. ATP + AMP <=> 2 ADP (R00127, EC 2.7.4.3). Catalysed by adenylate kinase: C7J89_04935.
(4) ADP <=> ATP. ATP + NDP <=> ADP + Nucleoside triphosphate (R00331, EC 2.7.4.6). Catalysed by nucleoside-diphosphate kinase: C7J89_08485.

C1-unit interconversion, prokaryotes (module M00140, complete in this genome):
(1) Tetrahydrofolate <=> 5,10-Methylenetetrahydrofolate. 5,10-Methylenetetrahydrofolate + Glycine + H2O <=> Tetrahydrofolate + L-Serine (R00945, EC 2.1.2.1). Catalysed by glycine hydroxymethyltransferase: C7J89_05410.
(2) 5,10-Methylenetetrahydrofolate <=> 5,10-Methenyltetrahydrofolate. 5,10-Methylenetetrahydrofolate + NADP+ <=> 5,10-Methenyltetrahydrofolate + NADPH (R01220, EC 1.5.1.5). Catalysed by methylenetetrahydrofolate dehydrogenase (NADP+) / methenyltetrahydrofolate cyclohydrolase: C7J89_10405.
(3) 5,10-Methenyltetrahydrofolate <=> 10-Formyltetrahydrofolate. 5,10-Methenyltetrahydrofolate + H2O <=> 10-Formyltetrahydrofolate + H+ (R01655, EC 3.5.4.9). Catalysed by methylenetetrahydrofolate dehydrogenase (NADP+) / methenyltetrahydrofolate cyclohydrolase: C7J89_10405.
(4) 10-Formyltetrahydrofolate <=> Tetrahydrofolate. Tetrahydrofolate + Formate + ATP <=> ADP + Orthophosphate + 10-Formyltetrahydrofolate (R00943, EC 6.3.4.3). Catalysed by formate--tetrahydrofolate ligase: C7J89_07255.

Formaldehyde assimilation, ribulose monophosphate pathway (module M00345, complete in this genome):
(1) D-Ribulose 5-phosphate + Formaldehyde <=> D-arabino-Hex-3-ulose 6-phosphate (R05338, EC 4.1.2.43). Catalysed by 3-hexulose-6-phosphate synthase: hxlA (C7J89_12605).
(2) D-arabino-Hex-3-ulose 6-phosphate <=> D-Fructose 6-phosphate (R05339, EC 5.3.1.27). Catalysed by 6-phospho-3-hexuloisomerase: hxlB (C7J89_12600).
(3) D-Fructose 6-phosphate <=> D-Fructose 1,6-bisphosphate. Reaction R00756 (pfkA), as in step 3 of module M00001.
(4) D-Fructose 1,6-bisphosphate <=> D-Glyceraldehyde 3-phosphate. Reaction R01068 (C7J89_02980, fba), as in step 4 of module M00001.

Histidine degradation, histidine => N-formiminoglutamate => glutamate (module M00045, complete in this genome):
(1) L-Histidine <=> Urocanate. L-Histidine <=> Urocanate + Ammonia (R01168, EC 4.3.1.3). Catalysed by histidine ammonia-lyase: hutH (C7J89_01510).
(2) Urocanate <=> 4-Imidazolone-5-propanoate. 4-Imidazolone-5-propanoate <=> Urocanate + H2O (R02914, EC 4.2.1.49). Catalysed by urocanate hydratase: hutU (C7J89_04430).
(3) 4-Imidazolone-5-propanoate <=> N-Formimino-L-glutamate. 4-Imidazolone-5-propanoate + H2O <=> N-Formimino-L-glutamate (R02288, EC 3.5.2.7). Catalysed by imidazolonepropionase: C7J89_04435.
(4) N-Formimino-L-glutamate <=> N-Formyl-L-glutamate. Reaction R02286. No gene is listed for this step.
(5) N-Formyl-L-glutamate <=> L-Glutamate. Reaction R00525. No gene is listed for this step.
* Alternative to steps 4-5: N-Formimino-L-glutamate <=> L-Glutamate. N-Formimino-L-glutamate + H2O <=> L-Glutamate + Formamide (R02285, EC 3.5.3.8). Catalysed by formiminoglutamase: C7J89_04420.

Assimilatory sulfate reduction, sulfate => H2S (module M00176, complete in this genome):
(1) Sulfate <=> Adenylyl sulfate. ATP + Sulfate <=> Diphosphate + Adenylyl sulfate (R00529, EC 2.7.7.4). Catalysed by sulfate adenylyltransferase: sat (C7J89_02870).
(2) Adenylyl sulfate <=> 3'-Phosphoadenylyl sulfate. ATP + Adenylyl sulfate <=> ADP + 3'-Phosphoadenylyl sulfate (R00509, EC 2.7.1.25). Catalysed by adenylylsulfate kinase: cysC (C7J89_02875).
(3) 3'-Phosphoadenylyl sulfate <=> Sulfite. Thioredoxin + 3'-Phosphoadenylyl sulfate <=> Thioredoxin disulfide + Sulfite + Adenosine 3',5'-bisphosphate (R02021, EC 1.8.4.8). Catalysed by phosphoadenosine phosphosulfate reductase: C7J89_02835.
(4) Sulfite <=> Hydrogen sulfide. Hydrogen sulfide + 3 NADP+ + 3 H2O <=> Sulfite + 3 NADPH + 3 H+ (R00858, EC 1.8.1.2). Catalysed by sulfite reductase (NADPH) flavoprotein alpha-component: C7J89_02840; sulfite reductase (NADPH) hemoprotein beta-component: C7J89_02845.

Glycine cleavage system (module M00621, complete in this genome):
(1) Glycine + Lipoylprotein <=> [Protein]-S8-aminomethyldihydrolipoyllysine + CO2 (R03425, EC 1.4.4.2). Catalysed by glycine cleavage system P protein (glycine dehydrogenase) subunit 1: C7J89_08200; glycine cleavage system P protein (glycine dehydrogenase) subunit 2: C7J89_08205.
(2) [Protein]-S8-aminomethyldihydrolipoyllysine + Tetrahydrofolate <=> Dihydrolipoylprotein + 5,10-Methylenetetrahydrofolate + Ammonia (R04125, EC 2.1.2.10). Catalysed by glycine cleavage system T protein (aminomethyltransferase): gcvT (C7J89_08195).
(3) Dihydrolipoylprotein <=> Lipoylprotein. Dihydrolipoylprotein + NAD+ <=> Lipoylprotein + NADH + H+ (R03815, EC 1.8.1.4). Catalysed by dihydrolipoyl dehydrogenase: lpdA.
(4) From the substrate of step 2: Glycine + Tetrahydrofolate <=> Ammonia + 5,10-Methylenetetrahydrofolate. Glycine + Tetrahydrofolate + NAD+ <=> 5,10-Methylenetetrahydrofolate + Ammonia + CO2 + NADH + H+ (R01221, EC 1.4.1.27). Catalysed by glycine cleavage system P protein (glycine dehydrogenase) subunit 1: C7J89_08200; glycine cleavage system P protein (glycine dehydrogenase) subunit 2: C7J89_08205; dihydrolipoyl dehydrogenase: lpdA; glycine cleavage system T protein (aminomethyltransferase): gcvT; glycine cleavage system H protein: gcvH (C7J89_11400).

Galactose degradation, Leloir pathway, galactose => alpha-D-glucose-1P (module M00632, complete in this genome):
(1) D-Galactose <=> alpha-D-Galactose (R10619, EC 5.1.3.3). Catalysed by aldose 1-epimerase: C7J89_04400.
(2) alpha-D-Galactose <=> alpha-D-Galactose 1-phosphate. ATP + alpha-D-Galactose <=> ADP + alpha-D-Galactose 1-phosphate (R01092, EC 2.7.1.6). Catalysed by galactokinase: C7J89_04670.
(3) alpha-D-Galactose 1-phosphate + UDP-glucose <=> UDP-alpha-D-galactose + D-Glucose 1-phosphate. UDP-glucose + alpha-D-Galactose 1-phosphate <=> D-Glucose 1-phosphate + UDP-alpha-D-galactose (R00955, EC 2.7.7.12). Catalysed by UDPglucose--hexose-1-phosphate uridylyltransferase: galT (C7J89_04680).
(4) UDP-alpha-D-galactose <=> UDP-glucose. UDP-glucose <=> UDP-alpha-D-galactose (R00291, EC 5.1.3.2). Catalysed by UDP-glucose 4-epimerase: galE (C7J89_04675).

Leucine biosynthesis, 2-oxoisovalerate => 2-oxoisocaproate (module M00432, complete in this genome):
(1) 3-Methyl-2-oxobutanoic acid + Acetyl-CoA <=> alpha-Isopropylmalate. alpha-Isopropylmalate + CoA <=> Acetyl-CoA + 3-Methyl-2-oxobutanoic acid + H2O (R01213, EC 2.3.3.13). Catalysed by 2-isopropylmalate synthase: C7J89_05680.
